Pathway: Microbial metabolism in diverse environments - Prochlorococcus marinus MIT 9515
KEGG pathway pmc01120
Organism: Prochlorococcus marinus MIT 9515 (Prokaryotes > Bacteria > Cyanobacteriota > Prochlorococcus)
The steps and any description are KEGG's general ones. This genome's genes are matched to them by orthology.
Class: Pathway map

## Reductive pentose phosphate cycle (Calvin cycle) (module M00165, complete in this genome)
(1) CO2 + D-Ribulose 1,5-bisphosphate <=> 3-Phospho-D-glycerate. D-Ribulose 1,5-bisphosphate + CO2 + H2O <=> 2 3-Phospho-D-glycerate (R00024, EC 4.1.1.39). Catalysed by ribulose-bisphosphate carboxylase large chain: rbcL (P9515_06141); ribulose-bisphosphate carboxylase small chain: rbcS (P9515_06151).
(2) 3-Phospho-D-glycerate <=> 3-Phospho-D-glyceroyl phosphate. ATP + 3-Phospho-D-glycerate <=> ADP + 3-Phospho-D-glyceroyl phosphate (R01512, EC 2.7.2.3). Catalysed by phosphoglycerate kinase: pgk (P9515_02241).
(3) 3-Phospho-D-glyceroyl phosphate <=> D-Glyceraldehyde 3-phosphate. D-Glyceraldehyde 3-phosphate + Orthophosphate + NAD+ <=> 3-Phospho-D-glyceroyl phosphate + NADH + H+ (R01061, EC 1.2.1.59). Catalysed by glyceraldehyde-3-phosphate dehydrogenase (NAD(P)+) (phosphorylating): gap2 (P9515_00221). Alternatively: D-Glyceraldehyde 3-phosphate + Orthophosphate + NADP+ <=> 3-Phospho-D-glyceroyl phosphate + NADPH + H+ (R01063, EC 1.2.1.59). Catalysed by glyceraldehyde-3-phosphate dehydrogenase (NAD(P)+) (phosphorylating): gap2.
(4) D-Glyceraldehyde 3-phosphate <=> Glycerone phosphate (R01015, EC 5.3.1.1). Catalysed by triosephosphate isomerase (TIM): tpi (P9515_09041).
(5) D-Glyceraldehyde 3-phosphate + Glycerone phosphate <=> D-Fructose 1,6-bisphosphate. D-Fructose 1,6-bisphosphate <=> Glycerone phosphate + D-Glyceraldehyde 3-phosphate (R01068, EC 4.1.2.13). Catalysed by fructose-bisphosphate aldolase, class I: P9515_08001; fructose-bisphosphate aldolase, class II: cbbA (P9515_08011).
(6) D-Fructose 1,6-bisphosphate <=> D-Fructose 6-phosphate. D-Fructose 1,6-bisphosphate + H2O <=> D-Fructose 6-phosphate + Orthophosphate (R00762, EC 3.1.3.11). Catalysed by fructose-1,6-bisphosphatase II / sedoheptulose-1,7-bisphosphatase: glpX (P9515_08161).
(7) D-Fructose 6-phosphate + D-Glyceraldehyde 3-phosphate <=> D-Erythrose 4-phosphate + D-Xylulose 5-phosphate (R01067, EC 2.2.1.1). Catalysed by transketolase: tktA (P9515_17981).
(8) D-Erythrose 4-phosphate + Glycerone phosphate <=> Sedoheptulose 1,7-bisphosphate. Sedoheptulose 1,7-bisphosphate <=> Glycerone phosphate + D-Erythrose 4-phosphate (R01829, EC 4.1.2.13). Catalysed by fructose-bisphosphate aldolase, class I: P9515_08001; fructose-bisphosphate aldolase, class II: cbbA.
(9) From the product of step 7: D-Erythrose 4-phosphate + D-Fructose 6-phosphate <=> Sedoheptulose 7-phosphate + D-Glyceraldehyde 3-phosphate. Sedoheptulose 7-phosphate + D-Glyceraldehyde 3-phosphate <=> D-Erythrose 4-phosphate + D-Fructose 6-phosphate (R08575, EC 2.2.1.2). Catalysed by transaldolase: tal (P9515_05831).
(10) From the product of step 8: Sedoheptulose 1,7-bisphosphate <=> Sedoheptulose 7-phosphate. Sedoheptulose 1,7-bisphosphate + H2O <=> Sedoheptulose 7-phosphate + Orthophosphate (R01845, EC 3.1.3.11, 3.1.3.37). Catalysed by fructose-1,6-bisphosphatase II / sedoheptulose-1,7-bisphosphatase: glpX.
(11) Sedoheptulose 7-phosphate + D-Glyceraldehyde 3-phosphate <=> D-Ribose 5-phosphate + D-Xylulose 5-phosphate (R01641, EC 2.2.1.1). Catalysed by transketolase: tktA.
(12) D-Ribose 5-phosphate <=> D-Ribulose 5-phosphate (R01056, EC 5.3.1.6). Catalysed by ribose 5-phosphate isomerase A: rpiA (P9515_16691).
(13) From the product of step 11: D-Xylulose 5-phosphate <=> D-Ribulose 5-phosphate. D-Ribulose 5-phosphate <=> D-Xylulose 5-phosphate (R01529, EC 5.1.3.1). Catalysed by ribulose-phosphate 3-epimerase: rpe (P9515_08171).
(14) D-Ribulose 5-phosphate <=> D-Ribulose 1,5-bisphosphate. ATP + D-Ribulose 5-phosphate <=> ADP + D-Ribulose 1,5-bisphosphate (R01523, EC 2.7.1.19). Catalysed by phosphoribulokinase: prkB (P9515_07961).

## Pentose phosphate pathway (Pentose phosphate cycle) (module M00004, complete in this genome)
(1) beta-D-Glucose 6-phosphate <=> D-Glucono-1,5-lactone 6-phosphate. beta-D-Glucose 6-phosphate + NADP+ <=> D-Glucono-1,5-lactone 6-phosphate + NADPH + H+ (R02736, EC 1.1.1.363, 1.1.1.49). Catalysed by glucose-6-phosphate 1-dehydrogenase: zwf (P9515_11641). Alternatively: beta-D-Glucose 6-phosphate + NAD+ <=> D-Glucono-1,5-lactone 6-phosphate + NADH + H+ (R10907, EC 1.1.1.363). Catalysed by glucose-6-phosphate 1-dehydrogenase: zwf.
(2) D-Glucono-1,5-lactone 6-phosphate <=> 6-Phospho-D-gluconate. D-Glucono-1,5-lactone 6-phosphate + H2O <=> 6-Phospho-D-gluconate (R02035, EC 3.1.1.31). Catalysed by 6-phosphogluconolactonase: P9515_08121.
(3) 6-Phospho-D-gluconate <=> D-Ribulose 5-phosphate. 6-Phospho-D-gluconate + NADP+ <=> D-Ribulose 5-phosphate + CO2 + NADPH + H+ (R01528, EC 1.1.1.44). Catalysed by 6-phosphogluconate dehydrogenase: gnd (P9515_08131). Alternatively: 6-Phospho-D-gluconate + NAD+ <=> D-Ribulose 5-phosphate + CO2 + NADH + H+ (R10221, EC 1.1.1.343). Catalysed by 6-phosphogluconate dehydrogenase: gnd.
(4) D-Ribulose 5-phosphate <=> D-Xylulose 5-phosphate. Reaction R01529 (rpe), as in step 13 of module M00165.
(5) From the product of step 3: D-Ribulose 5-phosphate <=> D-Ribose 5-phosphate. Reaction R01056 (rpiA), as in step 12 of module M00165.
(6) D-Ribose 5-phosphate + D-Xylulose 5-phosphate <=> Sedoheptulose 7-phosphate + D-Glyceraldehyde 3-phosphate. Reaction R01641 (tktA), as in step 11 of module M00165.
(7) Sedoheptulose 7-phosphate + D-Glyceraldehyde 3-phosphate <=> D-Erythrose 4-phosphate + D-Fructose 6-phosphate. Reaction R08575 (tal), as in step 9 of module M00165.
(8) D-Erythrose 4-phosphate + D-Xylulose 5-phosphate <=> D-Fructose 6-phosphate + D-Glyceraldehyde 3-phosphate. Reaction R01067 (tktA), as in step 7 of module M00165.
(9) D-Fructose 6-phosphate <=> alpha-D-Glucose 6-phosphate. alpha-D-Glucose 6-phosphate <=> D-Fructose 6-phosphate (R13199, EC 5.3.1.9). Catalysed by glucose-6-phosphate isomerase: pgi (P9515_09721).
(10) alpha-D-Glucose 6-phosphate <=> beta-D-Glucose 6-phosphate (R02739, EC 5.3.1.9). Catalysed by glucose-6-phosphate isomerase: pgi.

## Assimilatory sulfate reduction, sulfate => H2S (module M00176, complete in this genome)
(1) Sulfate <=> Adenylyl sulfate. ATP + Sulfate <=> Diphosphate + Adenylyl sulfate (R00529, EC 2.7.7.4). Catalysed by sulfate adenylyltransferase: met3 (P9515_02591).
(2) Adenylyl sulfate <=> 3'-Phosphoadenylyl sulfate. ATP + Adenylyl sulfate <=> ADP + 3'-Phosphoadenylyl sulfate (R00509, EC 2.7.1.25). Catalysed by adenylylsulfate kinase: cysC (P9515_01951).
(3) 3'-Phosphoadenylyl sulfate <=> Sulfite. Thioredoxin + 3'-Phosphoadenylyl sulfate <=> Thioredoxin disulfide + Sulfite + Adenosine 3',5'-bisphosphate (R02021, EC 1.8.4.8). Catalysed by phosphoadenosine phosphosulfate reductase: cysH (P9515_00911).
(4) Sulfite <=> Hydrogen sulfide. Hydrogen sulfide + 6 Oxidized ferredoxin + 3 H2O <=> Sulfite + 6 Reduced ferredoxin + 6 H+ (R00859, EC 1.8.7.1). Catalysed by sulfite reductase (ferredoxin): sir (P9515_08251).

## Further reactions
- Acetyl-CoA <=> Malonyl-CoA. ATP + Acetyl-CoA + HCO3- <=> ADP + Orthophosphate + Malonyl-CoA (R00742, EC 6.4.1.2). Catalysed by acetyl-CoA carboxylase, biotin carboxylase subunit: accC (P9515_00691); acetyl-CoA carboxylase carboxyl transferase subunit alpha: accA (P9515_05981); acetyl-CoA carboxylase carboxyl transferase subunit beta: accD (P9515_07971); acetyl-CoA carboxylase biotin carboxyl carrier protein: accB (P9515_00261).
- Fumarate <=> (S)-Malate. (S)-Malate <=> Fumarate + H2O (R01082, EC 4.2.1.2). Catalysed by fumarate hydratase, class II: fumC (P9515_16461).
- Phosphoenolpyruvate <=> Oxaloacetate. Orthophosphate + Oxaloacetate <=> H2O + Phosphoenolpyruvate + CO2 (R00345, EC 4.1.1.31). Catalysed by phosphoenolpyruvate carboxylase: ppc (P9515_17621).
- 2-Oxoglutarate <=> Isocitrate. Isocitrate + NADP+ <=> 2-Oxoglutarate + CO2 + NADPH + H+ (R00267, EC 1.1.1.42). Catalysed by isocitrate dehydrogenase: icd (P9515_17831).
- Isocitrate <=> cis-Aconitate. Isocitrate <=> cis-Aconitate + H2O (R01900, EC 4.2.1.3). Catalysed by aconitate hydratase 2 / 2-methylisocitrate dehydratase: acnB (P9515_18911).
- cis-Aconitate <=> Citrate. Citrate <=> cis-Aconitate + H2O (R01325, EC 4.2.1.3). Catalysed by aconitate hydratase 2 / 2-methylisocitrate dehydratase: acnB.
- Oxaloacetate + Acetyl-CoA <=> Citrate. Citrate + CoA <=> Acetyl-CoA + H2O + Oxaloacetate (R00351, EC 2.3.3.1, 2.3.3.5). Catalysed by citrate synthase: gltA (P9515_01901).
- Isocitrate <=> Oxalosuccinate. Isocitrate + NADP+ <=> Oxalosuccinate + NADPH + H+ (R01899, EC 1.1.1.42). Catalysed by isocitrate dehydrogenase: icd.
- Oxalosuccinate <=> 2-Oxoglutarate. Oxalosuccinate <=> 2-Oxoglutarate + CO2 (R00268, EC 1.1.1.42). Catalysed by isocitrate dehydrogenase: icd.
- Glycine <=> L-Serine. 5,10-Methylenetetrahydrofolate + Glycine + H2O <=> Tetrahydrofolate + L-Serine (R00945, EC 2.1.2.1). Catalysed by glycine hydroxymethyltransferase: glyA (P9515_02911).
- L-Serine <=> Hydroxypyruvate. L-Serine + Glyoxylate <=> Hydroxypyruvate + Glycine (R00588, EC 2.6.1.45). Catalysed by alanine-glyoxylate transaminase / serine-glyoxylate transaminase / serine-pyruvate transaminase: spt (P9515_10021).
- 2-Phospho-D-glycerate <=> Phosphoenolpyruvate. 2-Phospho-D-glycerate <=> Phosphoenolpyruvate + H2O (R00658, EC 4.2.1.11). Catalysed by enolase 1/2/3: eno (P9515_02371).
- Acetate <=> Acetyl-CoA. ATP + Acetate + CoA <=> AMP + Diphosphate + Acetyl-CoA (R00235, EC 6.2.1.1). Catalysed by acetyl-CoA synthetase: acs (P9515_06841).
- 10-Formyltetrahydrofolate <=> 5,10-Methenyltetrahydrofolate. 5,10-Methenyltetrahydrofolate + H2O <=> 10-Formyltetrahydrofolate + H+ (R01655, EC 3.5.4.9). Catalysed by methylenetetrahydrofolate dehydrogenase (NADP+) / methenyltetrahydrofolate cyclohydrolase: folD (P9515_11591).
- 5,10-Methenyltetrahydrofolate <=> 5,10-Methylenetetrahydrofolate. 5,10-Methylenetetrahydrofolate + NADP+ <=> 5,10-Methenyltetrahydrofolate + NADPH (R01220, EC 1.5.1.5). Catalysed by methylenetetrahydrofolate dehydrogenase (NADP+) / methenyltetrahydrofolate cyclohydrolase: folD.
- 5,10-Methylenetetrahydrofolate <=> 5-Methyltetrahydrofolate. 5-Methyltetrahydrofolate + NAD+ <=> 5,10-Methylenetetrahydrofolate + NADH + H+ (R07168, EC 1.5.1.54). Catalysed by methylenetetrahydrofolate reductase (NADH): metF (P9515_01811).
- (2R)-O-Phospho-3-sulfolactate <=> (2R)-3-Sulfolactate. (2R)-O-Phospho-3-sulfolactate + H2O <=> (2R)-3-Sulfolactate + Orthophosphate (R05789, EC 3.1.3.71). Catalysed by 2-phosphosulfolactate phosphatase: P9515_06791.
- L-Aspartate <=> 4-Phospho-L-aspartate. ATP + L-Aspartate <=> ADP + 4-Phospho-L-aspartate (R00480, EC 2.7.2.4). Catalysed by aspartate kinase: lysC (P9515_18381).
- 4-Phospho-L-aspartate <=> L-Aspartate 4-semialdehyde. L-Aspartate 4-semialdehyde + Orthophosphate + NADP+ <=> 4-Phospho-L-aspartate + NADPH + H+ (R02291, EC 1.2.1.11). Catalysed by aspartate-semialdehyde dehydrogenase: asd (P9515_18441).
- 2-Dehydro-3-deoxy-6-phospho-D-gluconate <=> Pyruvate + D-Glyceraldehyde 3-phosphate. 2-Dehydro-3-deoxy-6-phospho-D-gluconate <=> D-Glyceraldehyde 3-phosphate + Pyruvate (R05605, EC 4.1.2.14). Catalysed by 2-dehydro-3-deoxyphosphogluconate aldolase / (4S)-4-hydroxy-2-oxoglutarate aldolase: eda (P9515_02571).
- (Z)-But-2-ene-1,2,3-tricarboxylate <=> (2S,3R)-3-Hydroxybutane-1,2,3-tricarboxylate. (2S,3R)-3-Hydroxybutane-1,2,3-tricarboxylate <=> (Z)-But-2-ene-1,2,3-tricarboxylate + H2O (R04425, EC 4.2.1.99). Catalysed by aconitate hydratase 2 / 2-methylisocitrate dehydratase: acnB.
- (S)-Malate <=> Oxaloacetate. (S)-Malate + Quinone <=> Oxaloacetate + Hydroquinone (R00361, EC 1.1.5.4). Catalysed by malate dehydrogenase (quinone): mqo (P9515_04801).
- Acetaldehyde <=> Acetate. Acetaldehyde + NAD+ + H2O <=> Acetate + NADH + H+ (R00710, EC 1.2.1.3). Catalysed by aldehyde dehydrogenase (NAD+): P9515_03631.
- Pyruvate <=> Phosphoenolpyruvate. ATP + Pyruvate <=> ADP + Phosphoenolpyruvate (R00200, EC 2.7.1.40). Catalysed by pyruvate kinase: pykF (P9515_09951).
- Pyruvate <=> Acetyl-CoA. Pyruvate + CoA + NAD+ <=> Acetyl-CoA + CO2 + NADH + H+ (R00209, EC 1.2.1.104). Catalysed by pyruvate dehydrogenase E1 component subunit alpha: acoA (P9515_14491); pyruvate dehydrogenase E1 component subunit beta: pdhB (P9515_10131); dihydrolipoyl dehydrogenase: lpd (P9515_14591); pyruvate dehydrogenase E2 component (dihydrolipoyllysine-residue acetyltransferase): pdhC (P9515_04661).
- L-Glutamate <=> L-Glutamine. 2 L-Glutamate + 2 Oxidized ferredoxin <=> L-Glutamine + 2-Oxoglutarate + 2 Reduced ferredoxin + 2 H+ (R00021, EC 1.4.7.1). Catalysed by glutamate synthase (ferredoxin): gltB (P9515_16921).
- 2-Oxoglutarate <=> Succinyl-CoA. 2-Oxoglutarate + CoA + NAD+ <=> Succinyl-CoA + CO2 + NADH + H+ (R08549, EC 1.2.1.105). Catalysed by dihydrolipoyl dehydrogenase: lpd.
- L-Glutamate <=> L-Glutamyl-tRNA(Glu). tRNA(Glu) + L-Glutamate + ATP <=> L-Glutamyl-tRNA(Glu) + Diphosphate + AMP (R05578, EC 6.1.1.17). Catalysed by glutamyl-tRNA synthetase: gltX (P9515_05371).
- L-Glutamyl-tRNA(Glu) <=> (S)-4-Amino-5-oxopentanoate. L-Glutamyl-tRNA(Glu) + NADPH + H+ <=> (S)-4-Amino-5-oxopentanoate + tRNA(Glu) + NADP+ (R04109, EC 1.2.1.70). Catalysed by glutamyl-tRNA reductase: hemA (P9515_08151).
- (S)-4-Amino-5-oxopentanoate <=> 5-Aminolevulinate. 5-Aminolevulinate <=> (S)-4-Amino-5-oxopentanoate (R02272, EC 5.4.3.8). Catalysed by glutamate-1-semialdehyde 2,1-aminomutase: hemL (P9515_05471).
- 5-Aminolevulinate <=> Porphobilinogen. 2 5-Aminolevulinate <=> Porphobilinogen + 2 H2O (R00036, EC 4.2.1.24). Catalysed by porphobilinogen synthase: hemB (P9515_02451).
- Porphobilinogen <=> Hydroxymethylbilane. 4 Porphobilinogen + H2O <=> Hydroxymethylbilane + 4 Ammonia (R00084, EC 2.5.1.61). Catalysed by hydroxymethylbilane synthase: hemC (P9515_05591).
- Hydroxymethylbilane <=> Uroporphyrinogen III. Hydroxymethylbilane <=> Uroporphyrinogen III + H2O (R03165, EC 4.2.1.75). Catalysed by uroporphyrinogen-III synthase: hemD (P9515_01271).
- Uroporphyrinogen III <=> Precorrin 2. 2 S-Adenosyl-L-methionine + Uroporphyrinogen III <=> 2 S-Adenosyl-L-homocysteine + Precorrin 2 (R03194, EC 2.1.1.107). Catalysed by uroporphyrin-III C-methyltransferase: cysG (P9515_18851).
- 3-Phospho-D-glycerate <=> 3-Phosphonooxypyruvate. 3-Phospho-D-glycerate + NAD+ <=> 3-Phosphonooxypyruvate + NADH + H+ (R01513, EC 1.1.1.95). Catalysed by D-3-phosphoglycerate dehydrogenase / 2-oxoglutarate reductase: serA (P9515_15151).
- D-Ribose 5-phosphate <=> 5-Phospho-alpha-D-ribose 1-diphosphate. ATP + D-Ribose 5-phosphate <=> AMP + 5-Phospho-alpha-D-ribose 1-diphosphate (R01049, EC 2.7.6.1). Catalysed by ribose-phosphate pyrophosphokinase: prsA (P9515_11701).
- L-Serine <=> O-Acetyl-L-serine. L-Serine + Acetyl-CoA <=> O-Acetyl-L-serine + CoA (R00586, EC 2.3.1.30). Catalysed by serine O-acetyltransferase: cysE (P9515_18271).
- Hydrogen sulfide + O-Acetyl-L-serine <=> Acetate + L-Cysteine. O-Acetyl-L-serine + Hydrogen sulfide <=> L-Cysteine + Acetate (R00897, EC 2.5.1.47). Catalysed by cysteine synthase: P9515_01371, P9515_04681.
- L-Serine <=> 5,10-Methylenetetrahydromethanopterin. L-Serine + 5,6,7,8-Tetrahydromethanopterin <=> 5,10-Methylenetetrahydromethanopterin + Glycine + H2O (R09099, EC 2.1.2.1). Catalysed by glycine hydroxymethyltransferase: glyA.
- 2-Phospho-D-glycerate <=> 3-Phospho-D-glycerate (R01518, EC 5.4.2.12). Catalysed by 2,3-bisphosphoglycerate-independent phosphoglycerate mutase: gpmI (P9515_16131).
- alpha-D-Glucose 6-phosphate <=> beta-D-Fructose 6-phosphate (R02740, EC 5.3.1.9). Catalysed by glucose-6-phosphate isomerase: pgi.
- L-Aspartate 4-semialdehyde <=> (2S,4S)-4-Hydroxy-2,3,4,5-tetrahydrodipicolinate. L-Aspartate 4-semialdehyde + Pyruvate <=> (2S,4S)-4-Hydroxy-2,3,4,5-tetrahydrodipicolinate + H2O (R10147, EC 4.3.3.7). Catalysed by 4-hydroxy-tetrahydrodipicolinate synthase: dapA (P9515_18431).
- Ammonia <=> L-Glutamine. ATP + L-Glutamate + Ammonia <=> ADP + Orthophosphate + L-Glutamine (R00253, EC 6.3.1.2). Catalysed by glutamine synthetase: glnA (P9515_10031).
- Sulfate <=> Adenylyl sulfate. ADP + Sulfate <=> Orthophosphate + Adenylyl sulfate (R00530, EC 2.7.7.5). Catalysed by sulfate adenylyltransferase (ADP) / ATP adenylyltransferase: apa2 (P9515_09561).
- 3'-Phosphoadenylyl sulfate <=> Adenylyl sulfate. 3'-Phosphoadenylyl sulfate + H2O <=> Adenylyl sulfate + Orthophosphate (R00508, EC 3.1.3.7). Catalysed by 3'(2'), 5'-bisphosphate nucleotidase: cysQ (P9515_13641).
- O-Succinyl-L-homoserine + Hydrogen sulfide <=> L-Homocysteine + Succinate (R01288, EC 2.5.1.48). Catalysed by cystathionine gamma-synthase: P9515_04691.
- D-Glucose 1-phosphate <=> UDP-glucose. UTP + D-Glucose 1-phosphate <=> Diphosphate + UDP-glucose (R00289, EC 2.7.7.9). Catalysed by UTP---glucose-1-phosphate uridylyltransferase: P9515_01801.
- UDP-glucose <=> UDP-glucuronate. UDP-glucose + H2O + 2 NAD+ <=> UDP-glucuronate + 2 NADH + 2 H+ (R00286, EC 1.1.1.22). Catalysed by UDPglucose 6-dehydrogenase: ugd (P9515_14211).
- D-Fructose 1-phosphate <=> Glycerone phosphate. D-Fructose 1-phosphate <=> Glycerone phosphate + D-Glyceraldehyde (R02568, EC 4.1.2.13). Catalysed by fructose-bisphosphate aldolase, class I: P9515_08001; fructose-bisphosphate aldolase, class II: cbbA.
- beta-D-Glucose <=> beta-D-Glucose 6-phosphate. ATP + beta-D-Glucose <=> ADP + beta-D-Glucose 6-phosphate (R01600, EC 2.7.1.2). Catalysed by glucokinase: glk (P9515_06611).
- alpha-D-Glucose <=> alpha-D-Glucose 6-phosphate. ATP + alpha-D-Glucose <=> ADP + alpha-D-Glucose 6-phosphate (R01786, EC 2.7.1.2). Catalysed by glucokinase: glk.
- D-Glucose 1-phosphate <=> alpha-D-Glucose 6-phosphate (R00959, EC 5.4.2.2). Catalysed by phosphoglucomutase: pgm (P9515_00861).
- Pyridoxine <=> Pyridoxal. Pyridoxine + NADP+ <=> Pyridoxal + NADPH + H+ (R01708, EC 1.1.1.65). Catalysed by pyridoxine 4-dehydrogenase: tas (P9515_00591).
- Pyridoxamine <=> Pyridoxal. Pyridoxamine + H2O + Oxygen <=> Pyridoxal + Ammonia + Hydrogen peroxide (R01710, EC 1.4.3.5). Catalysed by pyridoxamine 5'-phosphate oxidase: P9515_15191.
- Pyridoxine <=> Pyridoxal. Pyridoxine + Oxygen <=> Pyridoxal + Hydrogen peroxide (R01711, EC 1.4.3.5). Catalysed by pyridoxamine 5'-phosphate oxidase: P9515_15191.
- L-Homoserine <=> O-Phospho-L-homoserine. ATP + L-Homoserine <=> ADP + O-Phospho-L-homoserine (R01771, EC 2.7.1.39). Catalysed by homoserine kinase: thrB (P9515_06601).
- O-Phospho-L-homoserine <=> L-Threonine. O-Phospho-L-homoserine + H2O <=> L-Threonine + Orthophosphate (R01466, EC 4.2.3.1). Catalysed by threonine synthase: thrC (P9515_19071).
- L-Homoserine <=> L-Aspartate 4-semialdehyde. L-Homoserine + NAD+ <=> L-Aspartate 4-semialdehyde + NADH + H+ (R01773, EC 1.1.1.3). Catalysed by homoserine dehydrogenase: thrA (P9515_11421).
- L-Homoserine <=> L-Aspartate 4-semialdehyde. L-Homoserine + NADP+ <=> L-Aspartate 4-semialdehyde + NADPH + H+ (R01775, EC 1.1.1.3). Catalysed by homoserine dehydrogenase: thrA.
- L-Homoserine <=> O-Succinyl-L-homoserine. Succinyl-CoA + L-Homoserine <=> CoA + O-Succinyl-L-homoserine (R01777, EC 2.3.1.46). Catalysed by homoserine O-succinyltransferase/O-acetyltransferase: metA (P9515_07091).
- LL-2,6-Diaminoheptanedioate <=> meso-2,6-Diaminoheptanedioate (R02735, EC 5.1.1.7). Catalysed by diaminopimelate epimerase: dapF (P9515_09701).
- meso-2,6-Diaminoheptanedioate <=> L-Lysine. meso-2,6-Diaminoheptanedioate <=> L-Lysine + CO2 (R00451, EC 4.1.1.20). Catalysed by diaminopimelate decarboxylase: lysA (P9515_11811).
- 2,3,4,5-Tetrahydrodipicolinate <=> (2S,4S)-4-Hydroxy-2,3,4,5-tetrahydrodipicolinate. 2,3,4,5-Tetrahydrodipicolinate + NAD+ + H2O <=> (2S,4S)-4-Hydroxy-2,3,4,5-tetrahydrodipicolinate + NADH + H+ (R04198, EC 1.17.1.8). Catalysed by 4-hydroxy-tetrahydrodipicolinate reductase: dapB (P9515_09071).
- 2,3,4,5-Tetrahydrodipicolinate <=> (2S,4S)-4-Hydroxy-2,3,4,5-tetrahydrodipicolinate. 2,3,4,5-Tetrahydrodipicolinate + NADP+ + H2O <=> (2S,4S)-4-Hydroxy-2,3,4,5-tetrahydrodipicolinate + NADPH + H+ (R04199, EC 1.17.1.8). Catalysed by 4-hydroxy-tetrahydrodipicolinate reductase: dapB.
- N-Succinyl-LL-2,6-diaminoheptanedioate <=> N-Succinyl-2-L-amino-6-oxoheptanedioate. N-Succinyl-LL-2,6-diaminoheptanedioate + 2-Oxoglutarate <=> N-Succinyl-2-L-amino-6-oxoheptanedioate + L-Glutamate (R04475, EC 2.6.1.17). Catalysed by acetylornithine/N-succinyldiaminopimelate aminotransferase: argD (P9515_14621).
- Chloroacetaldehyde <=> Chloroacetic acid. Chloroacetaldehyde + NAD+ + H2O <=> Chloroacetic acid + NADH + H+ (R05286, EC 1.2.1.3). Catalysed by aldehyde dehydrogenase (NAD+): P9515_03631.
- trans-3-Chloroallyl aldehyde <=> trans-3-Chloroacrylic acid. trans-3-Chloroallyl aldehyde + H2O <=> trans-3-Chloroacrylic acid + 2 H+ (R05237, EC 1.2.1.3). Catalysed by aldehyde dehydrogenase (NAD+): P9515_03631.
- cis-3-Chloroallyl aldehyde <=> cis-3-Chloroacrylic acid. cis-3-Chloroallyl aldehyde + H2O <=> cis-3-Chloroacrylic acid + 2 H+ (R05238, EC 1.2.1.3). Catalysed by aldehyde dehydrogenase (NAD+): P9515_03631.

## Modules complete in this genome
- Pentose phosphate pathway (Pentose phosphate cycle) (M00004)
- Pentose phosphate pathway, oxidative phase, glucose-6P => ribulose-5P (M00006)
- Pentose phosphate pathway, non-oxidative phase, fructose-6P => ribose-5P (M00007)
- Assimilatory sulfate reduction, sulfate => H2S (M00176)
- Reductive pentose phosphate cycle (Calvin cycle) (M00165)
